One subsystem of HS (PaulineGHG/aucomana), a genome-scale metabolic model of an organism or community that the file does not name: 5 reactions and 9 genes.

1. carbamoyl-phosphate synthase
   2 ATP + hydrogencarbonate + L-glutamine + H2O => L-glutamate + carbamoyl phosphate + 2 ADP + phosphate + 2 H+  (cytosol)
   Genes: (CP000802_1_0035) or (CP000802_1_0036)

2. aspartate carbamoyltransferase
   L-aspartate + carbamoyl phosphate <=> H+ + phosphate + N-carbamoyl-L-aspartate  (cytosol)
   Genes: (CP000802_1_4499) or (CP000802_1_3025) or (CP000802_1_4500) or (CP000802_1_0036)

3. dihydroorotase, homodimeric type
   (S)-dihydroorotate + H2O <=> H+ + N-carbamoyl-L-aspartate  (cytosol)
   Genes: CP000802_1_1179

4. orotate phosphoribosyltransferase
   orotidine 5'-phosphate + diphosphate <=> 5-phospho-α-D-ribose 1-diphosphate + orotate  (cytosol)
   Genes: CP000802_1_3853

5. orotidine 5'-phosphate decarboxylase / HUMPS family
   H+ + orotidine 5'-phosphate => CO2 + UMP  (cytosol)
   Genes: (CP000802_1_1386) or (CP000802_1_4439)

Genes: CP000802_1_4499, CP000802_1_3025, CP000802_1_4500, CP000802_1_0036, CP000802_1_0035, CP000802_1_1179, CP000802_1_3853, CP000802_1_1386, CP000802_1_4439

Subsystem: UMP biosynthesis III